777.26 (emmamglass/PATHGENN): Nicotinate and nicotinamide metabolism
Organism: Coxiella burnetii
15 reactions and 18 genes.
The model file names no subsystems; reactions are grouped by the subsystem or pathway that their identifiers have in BiGG, VMH, KEGG or MetaCyc, so a group may be only a fragment of its pathway.
Gene identifiers with a prefix, such as cbu:CBU_0954, appear to be sequence matches in KEGG and can belong to other species.

1. NAD diphosphatase (rxn38181_c), EC 3.6.1.22, 3.6.1.9
   H2O + NAD -> Nicotinamide ribonucleotide + AMP + 2 H+  (cytosol)
   Genes: cbu:CBU_0954

2. Nicotinamide ribonucleotide phosphohydrolase (rxn30860_c), EC 3.1.3.5
   H2O + Nicotinamide ribonucleotide <-> N-Ribosylnicotinamide + Phosphate  (cytosol)
   Genes: bana:BARAN1_0251 or cbu:CBU_1671 or cbs:COXBURSA331_A1377

3. Atp:Nicotinamide-Nucleotide Adenylyltransferase, Nucleus (rxn35311_c), EC 2.7.7.1, 2.7.7.18
   ATP + Nicotinamide ribonucleotide <-> NAD + PPi  (cytosol)
   Genes: cbs:COXBURSA331_A0670 or bbat:Bdt_3714

4. Nicotinamide-D-ribonucleotide amidohydrolase (rxn01669_c), EC 3.5.1.42
   H2O + Nicotinamide ribonucleotide <-> NH3 + Nicotinate ribonucleotide  (cytosol)
   Genes: cbu:CBU_1055

5. Deamino-NAD+ nucleotidohydrolase (rxn02154_c), EC 3.6.1.22, 3.6.1.9
   Deamido-NAD + H2O <-> Nicotinate ribonucleotide + AMP + 2 H+  (cytosol)
   Genes: cbu:CBU_0954

6. Nicotinate Phosphoribosyltransferase (rxn31946_c), EC 2.4.2.11
   PPi + Nicotinate ribonucleotide <-> Niacin + PRPP  (cytosol)
   Genes: cbs:COXBURSA331_A0907 or aaxa:NCTC10138_01451

7. Nicotinate Mononucleotide Pyrophosphorylase (Carboxylating) (rxn20663_c), EC 2.4.2.19
   H+ + PRPP + Quinolinate -> CO2 + PPi + Nicotinate ribonucleotide  (cytosol)

8. Nicotinate D-ribonucleotide phosphohydrolase (rxn02400_c), EC 3.1.3.5
   H2O + Nicotinate ribonucleotide -> Nicotinate D-ribonucleoside + Phosphate  (cytosol)
   Genes: bana:BARAN1_0251 or cbu:CBU_1671 or cbs:COXBURSA331_A1377

9. Atp:Nicotinamide-Nucleotide Adenylyltransferase, Nucleus (rxn35310_c), EC 2.7.7.1, 2.7.7.18
   ATP + Nicotinate ribonucleotide -> PPi + Deamido-NAD  (cytosol)
   Genes: cbs:COXBURSA331_A0670 or bbat:Bdt_3714

10. Nad(+) Synthase (Glutamine-Hydrolysing) (rxn33083_c), EC 6.3.5.1
   H2O + ATP + L-Glutamine + Deamido-NAD -> NAD + PPi + AMP + L-Glutamate + 2 H+  (cytosol)
   Genes: cbs:COXBURSA331_A1093

11. Nicotinamidase (rxn38280_c), EC 3.5.1.19, 3.5.1.4
   Nicotinamide + H2O <-> NH3 + Niacin  (cytosol)
   Genes: cbs:COXBURSA331_A0906

12. Nad(P)(+) Transhydrogenase (B-Specific) (rxn32580_c), EC 1.6.1.1, 1.6.1.2, 1.6.1.3
   NAD + NADPH <-> NADH + NADP  (cytosol)
   Genes: cbs:COXBURSA331_A2158 or cbu:CBU_1956 or cbu:CBU_1957

13. L-Aspartate Oxidase (rxn20003_c), EC 1.4.3.16
   O2 + L-Aspartate -> H2O2 + Iminoaspartate  (cytosol)
   Genes: cbu:CBU_0101

14. Quinolinate Synthase (rxn20661_c), EC 2.5.1.72
   Iminoaspartate + Glycerone-phosphate -> Quinolinate + 2 H2O + Phosphate + H+  (cytosol)
   Genes: saga:M5M_19155 or cbu:CBU_0588

15. Rxnbwi-19.X (rxn38696_c), EC 2.7.1.23
   ATP + NAD <-> NADP + ADP + H+  (cytosol)
   Genes: cbu:CBU_1296